A KEGG organism pathway
Organism: Escherichia coli UMNK88 (ETEC, porcine) (Prokaryotes > Bacteria > Enterobacteria > Escherichia)
The steps and any description are KEGG's general ones. This genome's genes are matched to them by orthology.

Reaction sequence 1:
Step 1: D-Glucuronate <=> D-Fructuronate (R01482, EC 5.3.1.12). Catalysed by glucuronate isomerase: UMNK88_3848.
Step 2: D-Fructuronate <=> D-Mannonate. D-Mannonate + NAD+ <=> D-Fructuronate + NADH + H+ (R02454, EC 1.1.1.57). Catalysed by fructuronate reductase: UMNK88_1969, UMNK88_5244.
Step 3: D-Mannonate <=> 2-Dehydro-3-deoxy-D-gluconate. D-Mannonate <=> 2-Dehydro-3-deoxy-D-gluconate + H2O (R05606, EC 4.2.1.8). Catalysed by mannonate dehydratase: uxuA (UMNK88_5243); mannonate dehydratase: UMNK88_2035.
Step 4: 2-Dehydro-3-deoxy-D-gluconate <=> 2-Dehydro-3-deoxy-6-phospho-D-gluconate. ATP + 2-Dehydro-3-deoxy-D-gluconate <=> ADP + 2-Dehydro-3-deoxy-6-phospho-D-gluconate (R01541, EC 2.7.1.45). Catalysed by 2-dehydro-3-deoxygluconokinase: UMNK88_4305.
Step 5: 2-Dehydro-3-deoxy-6-phospho-D-gluconate <=> Pyruvate + D-Glyceraldehyde 3-phosphate. 2-Dehydro-3-deoxy-6-phospho-D-gluconate <=> D-Glyceraldehyde 3-phosphate + Pyruvate (R05605, EC 4.1.2.14). Catalysed by 2-dehydro-3-deoxyphosphogluconate aldolase / (4S)-4-hydroxy-2-oxoglutarate aldolase: eda (UMNK88_2321).

Reaction sequence 2:
Step 1: D-Galacturonate <=> D-Tagaturonate (R01983, EC 5.3.1.12). Catalysed by glucuronate isomerase: UMNK88_3848.
Step 2: D-Tagaturonate => D-Altronate. D-Altronate + NAD+ <=> D-Tagaturonate + NADH + H+ (R02555, EC 1.1.1.58). Catalysed by tagaturonate reductase: UMNK88_1940.
Step 3: D-Altronate => 2-Dehydro-3-deoxy-D-gluconate. D-Altronate <=> 2-Dehydro-3-deoxy-D-gluconate + H2O (R01540, EC 4.2.1.7). Catalysed by altronate hydrolase: UMNK88_3847, UMNK88_5123.
Step 4: 2-Dehydro-3-deoxy-D-gluconate <=> 2-Dehydro-3-deoxy-6-phospho-D-gluconate. Reaction R01541 (UMNK88_4305), as in step 4 of reaction sequence 1.
Step 5: 2-Dehydro-3-deoxy-6-phospho-D-gluconate <=> Pyruvate + D-Glyceraldehyde 3-phosphate. Reaction R05605 (eda), as in step 5 of reaction sequence 1.

Further reactions:
* UDP-glucose <=> UDP-glucuronate. UDP-glucose + H2O + 2 NAD+ <=> UDP-glucuronate + 2 NADH + 2 H+ (R00286, EC 1.1.1.22). Catalysed by UDPglucose 6-dehydrogenase: UMNK88_2576.
* beta-D-Glucuronoside => D-Glucuronate. H2O + beta-D-Glucuronoside <=> D-Glucuronate + Alcohol (R01478, EC 3.2.1.31). Catalysed by beta-glucuronidase: UMNK88_2076.
* Xylitol <=> D-Xylulose. Xylitol + NAD+ <=> D-Xylulose + NADH + H+ (R01896, EC 1.1.1.14). Catalysed by L-iditol 2-dehydrogenase: gutB (UMNK88_2239).
* D-Xylulose <=> D-Xylulose 5-phosphate. ATP + D-Xylulose <=> ADP + D-Xylulose 5-phosphate (R01639, EC 2.7.1.17). Catalysed by xylulokinase: xylB (UMNK88_2633), xylB (UMNK88_4349).
* Pectin => Pectate. Pectin + n H2O <=> n Methanol + Pectate (R02362, EC 3.1.1.11). Catalysed by pectinesterase: UMNK88_812.
* D-Glucose 1-phosphate => UDP-glucose. UTP + D-Glucose 1-phosphate <=> Diphosphate + UDP-glucose (R00289, EC 2.7.7.9). Catalysed by UTP--glucose-1-phosphate uridylyltransferase: galU (UMNK88_1554), galF (UMNK88_2587).
* L-Gulonate <=> D-Fructuronate. L-Gulonate + NAD+ <=> D-Fructuronate + NADH + H+ (R10848, EC 1.1.1.380). Catalysed by L-gulonate 5-dehydrogenase: UMNK88_2034.
* 3-Dehydro-L-gulonate <=> (4R,5S)-4,5,6-Trihydroxy-2,3-dioxohexanoate. 3-Dehydro-L-gulonate + NAD+ <=> (4R,5S)-4,5,6-Trihydroxy-2,3-dioxohexanoate + NADH + H+ (R02637, EC 1.1.1.130). Catalysed by 3-dehydro-L-gulonate 2-dehydrogenase: UMNK88_4360.
* 3-Dehydro-L-gulonate <=> (4R,5S)-4,5,6-Trihydroxy-2,3-dioxohexanoate. 3-Dehydro-L-gulonate + NADP+ <=> (4R,5S)-4,5,6-Trihydroxy-2,3-dioxohexanoate + NADPH + H+ (R02639, EC 1.1.1.130). Catalysed by 3-dehydro-L-gulonate 2-dehydrogenase: UMNK88_4360.
* 3-Dehydro-L-gulonate => 3-Dehydro-L-gulonate 6-phosphate. 3-Dehydro-L-gulonate + ATP <=> 3-Dehydro-L-gulonate 6-phosphate + ADP (R07127, EC 2.7.1.53). Catalysed by L-xylulokinase: UMNK88_4365.
* 3-Dehydro-L-gulonate 6-phosphate => L-Xylulose 5-phosphate. 3-Dehydro-L-gulonate 6-phosphate + H+ <=> L-Xylulose 5-phosphate + CO2 (R07125, EC 4.1.1.85). Catalysed by 3-dehydro-L-gulonate-6-phosphate decarboxylase: UMNK88_4366, UMNK88_5143.
* L-Xylulose <=> L-Xylulose 5-phosphate. ATP + L-Xylulose <=> ADP + L-Xylulose 5-phosphate (R01901, EC 2.7.1.53). Catalysed by L-xylulokinase: UMNK88_4365.
* L-Xylulose <=> L-Xylulose 1-phosphate. ATP + L-Xylulose <=> ADP + L-Xylulose 1-phosphate (R01902, EC 2.7.1.5). Catalysed by rhamnulokinase: rhaB (UMNK88_4740).
* L-Xylulose 1-phosphate <=> Glycerone phosphate + Glycolaldehyde (R01785, EC 4.1.2.19). Catalysed by rhamnulose-1-phosphate aldolase: rhaD (UMNK88_4738).
* 2-Dehydro-3-deoxy-D-xylonate <=> Pyruvate. 2-Dehydro-3-deoxy-D-xylonate <=> Pyruvate + Glycolaldehyde (R01782, EC 4.1.2.28). Catalysed by 2-dehydro-3-deoxy-D-pentonate aldolase: UMNK88_5121.
* D-Xylose <=> D-Xylulose (R01432, EC 5.3.1.5). Catalysed by xylose isomerase: xylA (UMNK88_4350).
* 5-Dehydro-4-deoxy-D-glucuronate <=> (4S)-4,6-Dihydroxy-2,5-dioxohexanoate (R04383, EC 5.3.1.17). Catalysed by 4-deoxy-L-threo-5-hexosulose-uronate ketol-isomerase: UMNK88_3528.
* 2-Dehydro-3-deoxy-D-gluconate <=> (4S)-4,6-Dihydroxy-2,5-dioxohexanoate. 2-Dehydro-3-deoxy-D-gluconate + NAD+ <=> (4S)-4,6-Dihydroxy-2,5-dioxohexanoate + NADH + H+ (R01542, EC 1.1.1.127). Catalysed by 2-dehydro-3-deoxy-D-gluconate 5-dehydrogenase: kduD (UMNK88_3527).
* D-Ribulose 5-phosphate <=> D-Xylulose 5-phosphate (R01529, EC 5.1.3.1). Catalysed by ribulose-phosphate 3-epimerase: rpe (UMNK88_4152).
* D-Arabinose <=> D-Ribulose (R01577, EC 5.3.1.3). Catalysed by L-fucose/D-arabinose isomerase: fucI (UMNK88_3487).
* D-Ribulose <=> D-Ribulose 5-phosphate. ATP + D-Ribulose <=> ADP + D-Ribulose 5-phosphate (R01526, EC 2.7.1.16, 2.7.1.47). Catalysed by L-ribulokinase: araB (UMNK88_61); D-ribulokinase: UMNK88_2638.
* D-Ribulose => D-Ribulose 1-phosphate. ATP + D-Ribulose <=> ADP + D-Ribulose 1-phosphate (R12695, EC 2.7.1.51). Catalysed by L-fuculokinase: fucK (UMNK88_3488).
* D-Ribulose 1-phosphate <=> Glycerone phosphate + Glycolaldehyde (R12696, EC 4.1.2.17). Catalysed by L-fuculose-phosphate aldolase: fucA (UMNK88_3485).
* L-Arabinose <=> L-Ribulose (R01761, EC 5.3.1.4). Catalysed by L-arabinose isomerase: UMNK88_60.
* L-Ribulose <=> L-Ribulose 5-phosphate. ATP + L-Ribulose <=> ADP + L-Ribulose 5-phosphate (R02439, EC 2.7.1.16). Catalysed by L-ribulokinase: araB.
* L-Ribulose 5-phosphate <=> L-Xylulose 5-phosphate (R03244, EC 5.1.3.22). Catalysed by L-ribulose-5-phosphate 3-epimerase: UMNK88_4367, UMNK88_5145.
* L-Ribulose 5-phosphate <=> D-Xylulose 5-phosphate (R05850, EC 5.1.3.4). Catalysed by L-ribulose-5-phosphate 4-epimerase: araD (UMNK88_4368), UMNK88_5146, araD (UMNK88_59).
* Ribitol <=> D-Ribulose. Ribitol + NAD+ <=> D-Ribulose + NADH + H+ (R01895, EC 1.1.1.56). Catalysed by ribitol 2-dehydrogenase: UMNK88_2637.
* D-Arabitol <=> D-Xylulose. D-Arabitol + NAD+ <=> D-Xylulose + NADH + H+ (R05604, EC 1.1.1.11). Catalysed by D-arabinitol 4-dehydrogenase: UMNK88_2634.

Compounds on the reference map, across all species:
Pyruvate; 2-Oxoglutarate; UDP-glucose; D-Glucose 1-phosphate; Glycerone phosphate; Glycerol; UDP-glucuronate; D-Xylose; D-Glucuronate; D-Ribulose 5-phosphate; 2-Dehydro-3-deoxy-D-gluconate; D-Arabinose; D-Xylulose 5-phosphate; L-Arabinose; Glycolaldehyde; D-Ribulose; D-Xylulose; L-Xylulose; D-Galacturonate; Xylitol; 2,5-Dioxopentanoate; Pectate; Ribitol; D-Lyxose; D-Xylonate; L-Ribulose; D-Mannonate; L-Arabitol; D-Tagaturonate; 3-Dehydro-L-gulonate; Pectin; CDP-ribitol; L-Gulonate; D-Altronate; D-Fructuronate; D-Ribitol 5-phosphate; L-Ribulose 5-phosphate; L-Lyxose; D-Arabitol; D-Xylonolactone; Digalacturonate; L-Glyceraldehyde; D-Xylono-1,4-lactone; beta-D-Glucuronoside; L-Xylulose 5-phosphate; 2-Dehydro-3-deoxy-D-xylonate; 5-Dehydro-4-deoxy-D-glucuronate; (4S)-4,6-Dihydroxy-2,5-dioxohexanoate; (4R,5S)-4,5,6-Trihydroxy-2,3-dioxohexanoate; D-Glucuronate 1-phosphate; L-Xylonate; L-Lyxonate; 4-(4-Deoxy-alpha-D-gluc-4-enuronosyl)-D-galacturonate; L-Xylulose 1-phosphate; 3-Dehydro-L-gulonate 6-phosphate; L-Galactonate; 2-Dehydro-3-deoxy-L-galactonate; D-Ribulose 1-phosphate; 4-Deoxy-L-threo-hex-4-enopyranuronate

This pathway is Pentose and glucuronate interconversions - Escherichia coli UMNK88 (ETEC, porcine).
KEGG pathway eun00040
Class: Metabolism > Carbohydrate metabolism

Modules complete in this genome:
* Glucuronate degradation, glucuronate => pyruvate + glyceraldehyde-3P (M00061)
* Galacturonate degradation, bacteria, galacturonate => pyruvate + glyceraldehyde-3P (M00631)

Related pathways:
* Glycolysis / Gluconeogenesis; Citrate cycle (TCA cycle); Pentose phosphate pathway; Galactose metabolism; Ascorbate and aldarate metabolism; Amino sugar and nucleotide sugar metabolism; Glycerolipid metabolism; Inositol phosphate metabolism; Riboflavin metabolism
